# Arginine biosynthesis - Sphingopyxis sp. USTB-05
KEGG pathway spus00220
Organism: Sphingopyxis sp. USTB-05 (Prokaryotes > Bacteria > Alphaproteobacteria > Sphingopyxis)
Genes are placed on KEGG's reference pathway by orthology. The organism may not use every step.
Only part of this genome's gene assignments is listed here.
Class: Metabolism > Amino acid metabolism

[Ornithine biosynthesis, glutamate => ornithine (module M00028, complete in this genome)]
1) L-Glutamate => N-Acetyl-L-glutamate. Reaction R00259.
2) N-Acetyl-L-glutamate => N-Acetyl-L-glutamate 5-phosphate. ATP + N-Acetyl-L-glutamate <=> ADP + N-Acetyl-L-glutamate 5-phosphate (R02649, EC 2.7.2.8). Catalysed by acetylglutamate kinase: argB (KEC45_20095).
3) N-Acetyl-L-glutamate 5-phosphate => N-Acetyl-L-glutamate 5-semialdehyde. N-Acetyl-L-glutamate 5-semialdehyde + Orthophosphate + NADP+ <=> N-Acetyl-L-glutamate 5-phosphate + NADPH + H+ (R03443, EC 1.2.1.38). Catalysed by N-acetyl-gamma-glutamyl-phosphate reductase: argC (KEC45_04265).
4) N-Acetyl-L-glutamate 5-semialdehyde => N-Acetylornithine. N-Acetylornithine + 2-Oxoglutarate <=> N-Acetyl-L-glutamate 5-semialdehyde + L-Glutamate (R02283, EC 2.6.1.11). Catalysed by acetylornithine/N-succinyldiaminopimelate aminotransferase: KEC45_09635.
5) N-Acetylornithine => L-Ornithine. Reaction R00669 or R02282.

[Arginine biosynthesis, ornithine => arginine (module M00844, complete in this genome)]
1) Carbamoyl phosphate + L-Ornithine => L-Citrulline. Carbamoyl phosphate + L-Ornithine <=> Orthophosphate + L-Citrulline (R01398, EC 2.1.3.3). Catalysed by ornithine carbamoyltransferase: argF (KEC45_09630).
2) L-Citrulline + L-Aspartate => N-(L-Arginino)succinate. ATP + L-Citrulline + L-Aspartate <=> AMP + Diphosphate + N-(L-Arginino)succinate (R01954, EC 6.3.4.5). Catalysed by argininosuccinate synthase: KEC45_03115.
3) N-(L-Arginino)succinate => L-Arginine + Fumarate. N-(L-Arginino)succinate <=> Fumarate + L-Arginine (R01086, EC 4.3.2.1). Catalysed by argininosuccinate lyase: argH (KEC45_15065).

[Ornithine-ammonia cycle (module M00978, partly present)]
1) Ammonia => L-Glutamine. ATP + L-Glutamate + Ammonia <=> ADP + Orthophosphate + L-Glutamine (R00253, EC 6.3.1.2). Catalysed by glutamine synthetase: KEC45_08080, KEC45_08095, glnA (KEC45_16270).
2) L-Glutamine => Carbamoyl phosphate. 2 ATP + L-Glutamine + HCO3- + H2O <=> 2 ADP + Orthophosphate + L-Glutamate + Carbamoyl phosphate (R00575, EC 6.3.5.5). Catalysed by carbamoyl-phosphate synthase large subunit: carB (KEC45_13840); carbamoyl-phosphate synthase small subunit: carA (KEC45_13850).
3) Carbamoyl phosphate => L-Citrulline. Reaction R01398 (argF), as in step 1 of module M00844.
4) L-Citrulline => N-(L-Arginino)succinate. Reaction R01954 (KEC45_03115), as in step 2 of module M00844.
5) N-(L-Arginino)succinate => L-Arginine. Reaction R01086 (argH), as in step 3 of module M00844.
6) L-Arginine => CO2 + Ammonia. Reaction R13308.

[Further reactions]
- L-Arginine => L-Ornithine + Urea. L-Arginine + H2O <=> L-Ornithine + Urea (R00551, EC 3.5.3.1). Catalysed by arginase: speB (KEC45_12425).
- L-Glutamate <=> Ammonia. L-Glutamate + NAD+ + H2O <=> 2-Oxoglutarate + Ammonia + NADH + H+ (R00243, EC 1.4.1.2). Catalysed by glutamate dehydrogenase: KEC45_21640.
- L-Glutamate <=> Ammonia. L-Glutamate + NADP+ + H2O <=> 2-Oxoglutarate + Ammonia + NADPH + H+ (R00248, EC 1.4.1.4). Catalysed by glutamate dehydrogenase (NADP+): gdhA (KEC45_17385).
- L-Glutamine => Ammonia. L-Glutamine + H2O <=> L-Glutamate + Ammonia (R00256, EC 3.5.1.2, 6.3.5.5). Catalysed by glutaminase: KEC45_18500; carbamoyl-phosphate synthase large subunit: carB; carbamoyl-phosphate synthase small subunit: carA; phosphoribosylformylglycinamidine synthase subunit PurQ / glutaminase: purQ (KEC45_15280).
- 2-Oxoglutarate => L-Glutamate. L-Aspartate + 2-Oxoglutarate <=> Oxaloacetate + L-Glutamate (R00355, EC 2.6.1.1). Catalysed by aspartate aminotransferase: KEC45_16100.

[Modules complete in this genome]
- Ornithine biosynthesis, glutamate => ornithine (M00028)
- Arginine biosynthesis, ornithine => arginine (M00844)
